Reactions with no subsystem in an organism or community that the file does not name (part 39 of 113)
Subsystem of modelKMX_hLF (edkerk/pcSecYeastSpecies), a genome-scale metabolic model of an organism or community that the file does not name. It holds 17128 reactions and 738 genes.

- 5 GDP-alpha-D-mannose[Golgi] + KLMA 80071 OG M1 M8[Golgi] => 5 GDP[Golgi] + KLMA 80071 OG M1 M8 GNG G1[Golgi] in the Golgi. KLMA 80071 OG M1 M8 GLNG Golgi N linked glycosylation I sec Och1p complex, no gene assigned.
- 5 GDP-alpha-D-mannose[Golgi] + KLMA 80071 OG M1 M8 GNG G1[Golgi] => 5 GDP[Golgi] + KLMA 80071 OG M1 M8 GNG G2[Golgi] in the Golgi. KLMA 80071 OG M1 M8 GLNG Golgi N linked glycosylation II sec MPOLI complex, no gene assigned.
- 39 GDP-alpha-D-mannose[Golgi] + KLMA 80071 OG M1 M8 GNG G2[Golgi] => 39 GDP[Golgi] + KLMA 80071 OG M1 M8 GNG G3[Golgi] in the Golgi. KLMA 80071 OG M1 M8 GLNG Golgi N linked glycosylation III sec MPoLII complex, no gene assigned.
- 5 GDP-alpha-D-mannose[Golgi] + KLMA 80071 OG M1 M8 GNG G3[Golgi] => 5 GDP[Golgi] + KLMA 80071 OG M1 M8 GNG G4[Golgi] in the Golgi. KLMA 80071 OG M1 M8 GLNG Golgi N linked glycosylation II sec Mnn1p Mnn2p Mnn5p complex, no gene assigned.
- 6 GDP-alpha-D-mannose[Golgi] + KLMA 80071 OG M1 M8 GNG G4[Golgi] => 6 GDP[Golgi] + KLMA 80071 OG M1 M8 GNG G4 GOG G1[Golgi] in the Golgi. KLMA 80071 OG M1 M8 GNG G4 GLOG Golgi O linked manosylation I sec Kre2p ktr1p ktr3p complex, no gene assigned.
- 4 GDP-alpha-D-mannose[Golgi] + KLMA 80071 OG M1 M8 GNG G4 GOG G1[Golgi] => 4 GDP[Golgi] + KLMA 80071 OG M1 M8 GNG G4 GOG G2[Golgi] in the Golgi. KLMA 80071 OG M1 M8 GNG G4 GLOG Golgi O linked manosylation II sec Mnn1p complex, no gene assigned.
- KLMA 80071 OG M1 M8 GNG G4 GOG G2[Golgi] => KLMA 80071 OG M1 M8 GNG G4 GOG G2 mature[Golgi] in the Golgi. KLMA_80071_OG_M1_M8_GNG_G4_GOG_G2 Mature, no gene assigned.
- KLMA_80074_M9_misf => KLMA_80074_M9_misf_G1 in the endoplasmic reticulum. KLMA 80074 M9 ERAD2B, no gene assigned.
- KLMA_80074_M9_misf_G3 => KLMA_80074_M9_misf_G4 in the endoplasmic reticulum. KLMA 80074 M9 GPImisfoldII, no gene assigned.
- KLMA_80074_M9_misf_G4 => KLMA_80074_M9_misf_G5 in the endoplasmic reticulum. KLMA_80074_M9_Survaliancecplx formation of misfoled protein_Yos9p_Hrd3p_Hrd1p_Usa1p_Der1p, no gene assigned.
- KLMA 80074 misfolding => KLMA 80074 subunit in the cytoplasm. KLMA_80074_degradation_misfolding_c, no gene assigned.
- 642 ATP + 642 H2O + KLMA 80074 subunit => 642 H+ + 642 ADP + 642 phosphate + 32 L-glycine + 37 L-serine + 23 L-glutamate + 22 L-glutamine + 11 L-aspartate + 26 L-alanine + 17 L-asparagine + 18 L-arginine + 39 L-threonine + 16 L-cysteine + 7 L-tryptophan + 15 L-methionine + 57 L-leucine + 27 L-valine + 46 L-isoleucine + 23 L-lysine + 14 L-proline + 8 L-histidine + 31 L-phenylalanine + 26 L-tyrosine in the cytoplasm. r_KLMA_80074_subunit_degradation, no gene assigned.
- KLMA_80074_M9_misf => KLMA_80074_M9_misf2 in the endoplasmic reticulum. KLMA 80074 M9 cycle accumulation, no gene assigned.
- 3 GDP-alpha-D-mannose[Golgi] + KLMA 80074 M8[Golgi] => 3 GDP[Golgi] + KLMA 80074 M8 GNG G1[Golgi] in the Golgi. KLMA 80074 M8 GLNG Golgi N linked glycosylation I sec Och1p complex, no gene assigned.
- 3 GDP-alpha-D-mannose[Golgi] + KLMA 80074 M8 GNG G1[Golgi] => 3 GDP[Golgi] + KLMA 80074 M8 GNG G2[Golgi] in the Golgi. KLMA 80074 M8 GLNG Golgi N linked glycosylation II sec MPOLI complex, no gene assigned.
- 23.4 GDP-alpha-D-mannose[Golgi] + KLMA 80074 M8 GNG G2[Golgi] => 23.4 GDP[Golgi] + KLMA 80074 M8 GNG G3[Golgi] in the Golgi. KLMA 80074 M8 GLNG Golgi N linked glycosylation III sec MPoLII complex, no gene assigned.
- 3 GDP-alpha-D-mannose[Golgi] + KLMA 80074 M8 GNG G3[Golgi] => 3 GDP[Golgi] + KLMA 80074 M8 GNG G4[Golgi] in the Golgi. KLMA 80074 M8 GLNG Golgi N linked glycosylation II sec Mnn1p Mnn2p Mnn5p complex, no gene assigned.
- KLMA 80074 M8 GNG G4[Golgi] => KLMA 80074 M8 GNG G4 mature[Golgi] in the Golgi. KLMA_80074_M8_GNG_G4 Mature, no gene assigned.
- KLMA_80101_misf => KLMA_80101_misf_G1 in the endoplasmic reticulum. KLMA_80101_ERAD2B, no gene assigned.
- KLMA_80101_misf_G1 => KLMA_80101_misf_G2 in the endoplasmic reticulum. KLMA_80101_ER no real function3, no gene assigned.
- KLMA_80101_misf_G2 => KLMA_80101_misf_G3 in the endoplasmic reticulum. KLMA_80101_ER no real function4, no gene assigned.
- KLMA_80101_misf_G3 => KLMA_80101_misf_G4 in the endoplasmic reticulum. KLMA 80101 GPImisfoldII, no gene assigned.
- KLMA_80101_misf_G4 => KLMA_80101_misf_G5 in the endoplasmic reticulum. KLMA_80101_Survaliancecplx formation of misfoled protein_Yos9p_Hrd3p_Hrd1p_Usa1p_Der1p, no gene assigned.
- KLMA 80101 misf G6 => KLMA 80101 misfolding in the cytoplasm. KLMA 80101 ERAD sec Dsk2p Rad23p Uba1p complex, no gene assigned.
- KLMA 80101 misfolding => KLMA 80101 subunit in the cytoplasm. KLMA_80101_degradation_misfolding_c, no gene assigned.
- 742 ATP + 742 H2O + KLMA 80101 subunit => 742 H+ + 742 ADP + 742 phosphate + 51 L-glycine + 51 L-serine + 32 L-glutamate + 16 L-glutamine + 15 L-aspartate + 41 L-alanine + 17 L-asparagine + 29 L-arginine + 29 L-threonine + 3 L-cysteine + 6 L-tryptophan + 27 L-methionine + 63 L-leucine + 42 L-valine + 44 L-isoleucine + 26 L-lysine + 13 L-proline + 10 L-histidine + 34 L-phenylalanine + 23 L-tyrosine in the cytoplasm. r_KLMA_80101_subunit_degradation, no gene assigned.
- KLMA_80101_misf => KLMA_80101_misf2 in the endoplasmic reticulum. KLMA_80101_cycle_accumulation, no gene assigned.
- KLMA_80101[Golgi] => KLMA 80101 mature[Golgi] in the Golgi. KLMA_80101 Mature, no gene assigned.
- KLMA_80106_M9_misf => KLMA_80106_M9_misf_G1 in the endoplasmic reticulum. KLMA 80106 M9 ERAD2B, no gene assigned.
- KLMA_80106_M9_misf_G3 => KLMA_80106_M9_misf_G4 in the endoplasmic reticulum. KLMA 80106 M9 GPImisfoldII, no gene assigned.
- KLMA_80106_M9_misf_G4 => KLMA_80106_M9_misf_G5 in the endoplasmic reticulum. KLMA_80106_M9_Survaliancecplx formation of misfoled protein_Yos9p_Hrd3p_Hrd1p_Usa1p_Der1p, no gene assigned.
- KLMA 80106 misfolding => KLMA 80106 subunit in the cytoplasm. KLMA_80106_degradation_misfolding_c, no gene assigned.
- 354 ATP + 354 H2O + KLMA 80106 subunit => 354 H+ + 354 ADP + 354 phosphate + 17 L-glycine + 27 L-serine + 7 L-glutamate + 8 L-glutamine + 8 L-aspartate + 22 L-alanine + 11 L-asparagine + 16 L-arginine + 28 L-threonine + L-cysteine + 4 L-tryptophan + 9 L-methionine + 30 L-leucine + 9 L-valine + 21 L-isoleucine + 15 L-lysine + 10 L-proline + 4 L-histidine + 14 L-phenylalanine + 13 L-tyrosine in the cytoplasm. r_KLMA_80106_subunit_degradation, no gene assigned.
- KLMA_80106_M9_misf => KLMA_80106_M9_misf2 in the endoplasmic reticulum. KLMA 80106 M9 cycle accumulation, no gene assigned.
- 2 GDP-alpha-D-mannose[Golgi] + KLMA 80106 M8[Golgi] => 2 GDP[Golgi] + KLMA 80106 M8 GNG G1[Golgi] in the Golgi. KLMA 80106 M8 GLNG Golgi N linked glycosylation I sec Och1p complex, no gene assigned.
- 2 GDP-alpha-D-mannose[Golgi] + KLMA 80106 M8 GNG G1[Golgi] => 2 GDP[Golgi] + KLMA 80106 M8 GNG G2[Golgi] in the Golgi. KLMA 80106 M8 GLNG Golgi N linked glycosylation II sec MPOLI complex, no gene assigned.
- 15.6 GDP-alpha-D-mannose[Golgi] + KLMA 80106 M8 GNG G2[Golgi] => 15.6 GDP[Golgi] + KLMA 80106 M8 GNG G3[Golgi] in the Golgi. KLMA 80106 M8 GLNG Golgi N linked glycosylation III sec MPoLII complex, no gene assigned.
- 2 GDP-alpha-D-mannose[Golgi] + KLMA 80106 M8 GNG G3[Golgi] => 2 GDP[Golgi] + KLMA 80106 M8 GNG G4[Golgi] in the Golgi. KLMA 80106 M8 GLNG Golgi N linked glycosylation II sec Mnn1p Mnn2p Mnn5p complex, no gene assigned.
- KLMA 80106 M8 GNG G4[Golgi] => KLMA 80106 M8 GNG G4 mature[Golgi] in the Golgi. KLMA_80106_M8_GNG_G4 Mature, no gene assigned.
- KLMA_80122_GPI_G6_OG_M1_M9_misf => KLMA_80122_GPI_G6_OG_M1_M9_misf_G1 in the endoplasmic reticulum. KLMA 80122 GPI G6 OG M1 M9 ERAD2B, no gene assigned.
- KLMA_80122_GPI_G6_OG_M1_M9_misf_G4 => KLMA_80122_GPI_G6_OG_M1_M9_misf_G5 in the endoplasmic reticulum. KLMA_80122_GPI_G6_OG_M1_M9_Survaliancecplx formation of misfoled protein_Yos9p_Hrd3p_Hrd1p_Usa1p_Der1p, no gene assigned.
- KLMA 80122 misfolding => KLMA 80122 subunit in the cytoplasm. KLMA_80122_degradation_misfolding_c, no gene assigned.
- 478 ATP + 478 H2O + KLMA 80122 subunit => 478 H+ + 478 ADP + 478 phosphate + 30 L-glycine + 30 L-serine + 17 L-glutamate + 7 L-glutamine + 14 L-aspartate + 21 L-alanine + 19 L-asparagine + 13 L-arginine + 35 L-threonine + 3 L-cysteine + 7 L-tryptophan + 9 L-methionine + 49 L-leucine + 24 L-valine + 29 L-isoleucine + 8 L-lysine + 10 L-proline + 6 L-histidine + 24 L-phenylalanine + 14 L-tyrosine in the cytoplasm. r_KLMA_80122_subunit_degradation, no gene assigned.
- KLMA_80122_GPI_G6_OG_M1_M9_misf => KLMA_80122_GPI_G6_OG_M1_M9_misf2 in the endoplasmic reticulum. KLMA 80122 GPI G6 OG M1 M9 cycle accumulation, no gene assigned.
- GDP-alpha-D-mannose[Golgi] + KLMA 80122 GPI G6 OG M1 M8[Golgi] => GDP[Golgi] + KLMA 80122 GPI G6 OG M1 M8 GNG G1[Golgi] in the Golgi. KLMA 80122 GPI G6 OG M1 M8 GLNG Golgi N linked glycosylation I sec Och1p complex, no gene assigned.
- GDP-alpha-D-mannose[Golgi] + KLMA 80122 GPI G6 OG M1 M8 GNG G1[Golgi] => GDP[Golgi] + KLMA 80122 GPI G6 OG M1 M8 GNG G2[Golgi] in the Golgi. KLMA 80122 GPI G6 OG M1 M8 GLNG Golgi N linked glycosylation II sec MPOLI complex, no gene assigned.
- 7.8 GDP-alpha-D-mannose[Golgi] + KLMA 80122 GPI G6 OG M1 M8 GNG G2[Golgi] => 7.8 GDP[Golgi] + KLMA 80122 GPI G6 OG M1 M8 GNG G3[Golgi] in the Golgi. KLMA 80122 GPI G6 OG M1 M8 GLNG Golgi N linked glycosylation III sec MPoLII complex, no gene assigned.
- GDP-alpha-D-mannose[Golgi] + KLMA 80122 GPI G6 OG M1 M8 GNG G3[Golgi] => GDP[Golgi] + KLMA 80122 GPI G6 OG M1 M8 GNG G4[Golgi] in the Golgi. KLMA 80122 GPI G6 OG M1 M8 GLNG Golgi N linked glycosylation II sec Mnn1p Mnn2p Mnn5p complex, no gene assigned.
- 3 GDP-alpha-D-mannose[Golgi] + KLMA 80122 GPI G6 OG M1 M8 GNG G4[Golgi] => 3 GDP[Golgi] + KLMA 80122 GPI G6 OG M1 M8 GNG G4 GOG G1[Golgi] in the Golgi. KLMA 80122 GPI G6 OG M1 M8 GNG G4 GLOG Golgi O linked manosylation I sec Kre2p ktr1p ktr3p complex, no gene assigned.
- 2 GDP-alpha-D-mannose[Golgi] + KLMA 80122 GPI G6 OG M1 M8 GNG G4 GOG G1[Golgi] => 2 GDP[Golgi] + KLMA 80122 GPI G6 OG M1 M8 GNG G4 GOG G2[Golgi] in the Golgi. KLMA 80122 GPI G6 OG M1 M8 GNG G4 GLOG Golgi O linked manosylation II sec Mnn1p complex, no gene assigned.
- KLMA 80122 GPI G6 OG M1 M8 GNG G4 GOG G2[Golgi] => KLMA 80122 GPI G6 OG M1 M8 GNG G4 GOG G2 mature[Golgi] in the Golgi. KLMA_80122_GPI_G6_OG_M1_M8_GNG_G4_GOG_G2 Mature, no gene assigned.
- KLMA_80123_M9_misf => KLMA_80123_M9_misf_G1 in the endoplasmic reticulum. KLMA 80123 M9 ERAD2B, no gene assigned.
- KLMA_80123_M9_misf_G3 => KLMA_80123_M9_misf_G4 in the endoplasmic reticulum. KLMA 80123 M9 GPImisfoldII, no gene assigned.
- KLMA_80123_M9_misf_G4 => KLMA_80123_M9_misf_G5 in the endoplasmic reticulum. KLMA_80123_M9_Survaliancecplx formation of misfoled protein_Yos9p_Hrd3p_Hrd1p_Usa1p_Der1p, no gene assigned.
- KLMA 80123 misfolding => KLMA 80123 subunit in the cytoplasm. KLMA_80123_degradation_misfolding_c, no gene assigned.
- 503 ATP + 503 H2O + KLMA 80123 subunit => 503 H+ + 503 ADP + 503 phosphate + 20 L-glycine + 35 L-serine + 23 L-glutamate + 11 L-glutamine + 22 L-aspartate + 16 L-alanine + 8 L-asparagine + 23 L-arginine + 21 L-threonine + 9 L-cysteine + 9 L-tryptophan + 13 L-methionine + 37 L-leucine + 38 L-valine + 25 L-isoleucine + 19 L-lysine + 4 L-proline + 8 L-histidine + 23 L-phenylalanine + 24 L-tyrosine in the cytoplasm. r_KLMA_80123_subunit_degradation, no gene assigned.
- KLMA_80123_M9_misf => KLMA_80123_M9_misf2 in the endoplasmic reticulum. KLMA 80123 M9 cycle accumulation, no gene assigned.
- GDP-alpha-D-mannose[Golgi] + KLMA 80123 M8[Golgi] => GDP[Golgi] + KLMA 80123 M8 GNG G1[Golgi] in the Golgi. KLMA 80123 M8 GLNG Golgi N linked glycosylation I sec Och1p complex, no gene assigned.
- GDP-alpha-D-mannose[Golgi] + KLMA 80123 M8 GNG G1[Golgi] => GDP[Golgi] + KLMA 80123 M8 GNG G2[Golgi] in the Golgi. KLMA 80123 M8 GLNG Golgi N linked glycosylation II sec MPOLI complex, no gene assigned.
- 7.8 GDP-alpha-D-mannose[Golgi] + KLMA 80123 M8 GNG G2[Golgi] => 7.8 GDP[Golgi] + KLMA 80123 M8 GNG G3[Golgi] in the Golgi. KLMA 80123 M8 GLNG Golgi N linked glycosylation III sec MPoLII complex, no gene assigned.
- GDP-alpha-D-mannose[Golgi] + KLMA 80123 M8 GNG G3[Golgi] => GDP[Golgi] + KLMA 80123 M8 GNG G4[Golgi] in the Golgi. KLMA 80123 M8 GLNG Golgi N linked glycosylation II sec Mnn1p Mnn2p Mnn5p complex, no gene assigned.
- KLMA 80123 M8 GNG G4[Golgi] => KLMA 80123 M8 GNG G4 mature[Golgi] in the Golgi. KLMA_80123_M8_GNG_G4 Mature, no gene assigned.
- KLMA 80130 peptide => KLMA 80130 folding in the mitochondrion. KLMA_80130 folding into m, no gene assigned.
- KLMA 80130 folding => KLMA 80130 misfolding in the mitochondrion. KLMA_80130 Misfolding, no gene assigned.
- KLMA 80130 misfolding => KLMA 80130 subunit in the mitochondrion. KLMA_80130 Misfolding, no gene assigned.
- KLMA 80139 peptide => KLMA 80139 folding in the mitochondrion. KLMA_80139 folding into m, no gene assigned.
- KLMA 80139 folding => KLMA 80139 misfolding in the mitochondrion. KLMA_80139 Misfolding, no gene assigned.
- KLMA 80139 misfolding => KLMA 80139 subunit in the mitochondrion. KLMA_80139 Misfolding, no gene assigned.
- KLMA_80151_M9_misf => KLMA_80151_M9_misf_G1 in the endoplasmic reticulum. KLMA 80151 M9 ERAD2B, no gene assigned.
- KLMA_80151_M9_misf_G3 => KLMA_80151_M9_misf_G4 in the endoplasmic reticulum. KLMA 80151 M9 GPImisfoldII, no gene assigned.
- KLMA_80151_M9_misf_G4 => KLMA_80151_M9_misf_G5 in the endoplasmic reticulum. KLMA_80151_M9_Survaliancecplx formation of misfoled protein_Yos9p_Hrd3p_Hrd1p_Usa1p_Der1p, no gene assigned.
- KLMA 80151 misfolding => KLMA 80151 subunit in the cytoplasm. KLMA_80151_degradation_misfolding_c, no gene assigned.
- 705 ATP + 705 H2O + KLMA 80151 subunit => 705 H+ + 705 ADP + 705 phosphate + 26 L-glycine + 48 L-serine + 28 L-glutamate + 9 L-glutamine + 31 L-aspartate + 29 L-alanine + 34 L-asparagine + 27 L-arginine + 26 L-threonine + 7 L-cysteine + 12 L-tryptophan + 9 L-methionine + 49 L-leucine + 28 L-valine + 47 L-isoleucine + 47 L-lysine + 22 L-proline + 8 L-histidine + 33 L-phenylalanine + 24 L-tyrosine in the cytoplasm. r_KLMA_80151_subunit_degradation, no gene assigned.
- KLMA_80151_M9_misf => KLMA_80151_M9_misf2 in the endoplasmic reticulum. KLMA 80151 M9 cycle accumulation, no gene assigned.
- 3 GDP-alpha-D-mannose[Golgi] + KLMA 80151 M8[Golgi] => 3 GDP[Golgi] + KLMA 80151 M8 GNG G1[Golgi] in the Golgi. KLMA 80151 M8 GLNG Golgi N linked glycosylation I sec Och1p complex, no gene assigned.
- 3 GDP-alpha-D-mannose[Golgi] + KLMA 80151 M8 GNG G1[Golgi] => 3 GDP[Golgi] + KLMA 80151 M8 GNG G2[Golgi] in the Golgi. KLMA 80151 M8 GLNG Golgi N linked glycosylation II sec MPOLI complex, no gene assigned.
- 23.4 GDP-alpha-D-mannose[Golgi] + KLMA 80151 M8 GNG G2[Golgi] => 23.4 GDP[Golgi] + KLMA 80151 M8 GNG G3[Golgi] in the Golgi. KLMA 80151 M8 GLNG Golgi N linked glycosylation III sec MPoLII complex, no gene assigned.
- 3 GDP-alpha-D-mannose[Golgi] + KLMA 80151 M8 GNG G3[Golgi] => 3 GDP[Golgi] + KLMA 80151 M8 GNG G4[Golgi] in the Golgi. KLMA 80151 M8 GLNG Golgi N linked glycosylation II sec Mnn1p Mnn2p Mnn5p complex, no gene assigned.
- KLMA 80151 M8 GNG G4[Golgi] => KLMA 80151 M8 GNG G4 mature[Golgi] in the Golgi. KLMA_80151_M8_GNG_G4 Mature, no gene assigned.
- KLMA 80159 peptide => KLMA 80159 folding in the mitochondrion. KLMA_80159 folding into m, no gene assigned.
- KLMA 80159 folding => KLMA 80159 misfolding in the mitochondrion. KLMA_80159 Misfolding, no gene assigned.
- KLMA 80159 misfolding => KLMA 80159 subunit in the mitochondrion. KLMA_80159 Misfolding, no gene assigned.
- KLMA_80174_misf => KLMA_80174_misf_G1 in the endoplasmic reticulum. KLMA_80174_ERAD2B, no gene assigned.
- KLMA_80174_misf_G1 => KLMA_80174_misf_G2 in the endoplasmic reticulum. KLMA_80174_ER no real function3, no gene assigned.
- KLMA_80174_misf_G2 => KLMA_80174_misf_G3 in the endoplasmic reticulum. KLMA_80174_ER no real function4, no gene assigned.
- KLMA_80174_misf_G3 => KLMA_80174_misf_G4 in the endoplasmic reticulum. KLMA 80174 GPImisfoldII, no gene assigned.
- KLMA_80174_misf_G4 => KLMA_80174_misf_G5 in the endoplasmic reticulum. KLMA_80174_Survaliancecplx formation of misfoled protein_Yos9p_Hrd3p_Hrd1p_Usa1p_Der1p, no gene assigned.
- KLMA 80174 misf G6 => KLMA 80174 misfolding in the cytoplasm. KLMA 80174 ERAD sec Dsk2p Rad23p Uba1p complex, no gene assigned.
- KLMA 80174 misfolding => KLMA 80174 subunit in the cytoplasm. KLMA_80174_degradation_misfolding_c, no gene assigned.
- 712 ATP + 712 H2O + KLMA 80174 subunit => 712 H+ + 712 ADP + 712 phosphate + 45 L-glycine + 48 L-serine + 20 L-glutamate + 15 L-glutamine + 22 L-aspartate + 44 L-alanine + 17 L-asparagine + 21 L-arginine + 31 L-threonine + 12 L-cysteine + 8 L-tryptophan + 20 L-methionine + 55 L-leucine + 39 L-valine + 44 L-isoleucine + 30 L-lysine + 19 L-proline + L-histidine + 34 L-phenylalanine + 24 L-tyrosine in the cytoplasm. r_KLMA_80174_subunit_degradation, no gene assigned.
- KLMA_80174_misf => KLMA_80174_misf2 in the endoplasmic reticulum. KLMA_80174_cycle_accumulation, no gene assigned.
- KLMA_80174[Golgi] => KLMA 80174 mature[Golgi] in the Golgi. KLMA_80174 Mature, no gene assigned.
- KLMA_80179_misf => KLMA_80179_misf_G1 in the endoplasmic reticulum. KLMA_80179_ERAD2B, no gene assigned.
- KLMA_80179_misf_G1 => KLMA_80179_misf_G2 in the endoplasmic reticulum. KLMA_80179_ER no real function3, no gene assigned.
- KLMA_80179_misf_G2 => KLMA_80179_misf_G3 in the endoplasmic reticulum. KLMA_80179_ER no real function4, no gene assigned.
- KLMA_80179_misf_G3 => KLMA_80179_misf_G4 in the endoplasmic reticulum. KLMA 80179 GPImisfoldII, no gene assigned.
- KLMA_80179_misf_G4 => KLMA_80179_misf_G5 in the endoplasmic reticulum. KLMA_80179_Survaliancecplx formation of misfoled protein_Yos9p_Hrd3p_Hrd1p_Usa1p_Der1p, no gene assigned.
- KLMA 80179 misf G6 => KLMA 80179 misfolding in the cytoplasm. KLMA 80179 ERAD sec Dsk2p Rad23p Uba1p complex, no gene assigned.
- KLMA 80179 misfolding => KLMA 80179 subunit in the cytoplasm. KLMA_80179_degradation_misfolding_c, no gene assigned.
- 666 ATP + 666 H2O + KLMA 80179 subunit => 666 H+ + 666 ADP + 666 phosphate + 44 L-glycine + 55 L-serine + 21 L-glutamate + 7 L-glutamine + 19 L-aspartate + 25 L-alanine + 18 L-asparagine + 14 L-arginine + 33 L-threonine + 15 L-cysteine + 6 L-tryptophan + 14 L-methionine + 54 L-leucine + 38 L-valine + 42 L-isoleucine + 28 L-lysine + 16 L-proline + 4 L-histidine + 39 L-phenylalanine + 22 L-tyrosine in the cytoplasm. r_KLMA_80179_subunit_degradation, no gene assigned.
- KLMA_80179_misf => KLMA_80179_misf2 in the endoplasmic reticulum. KLMA_80179_cycle_accumulation, no gene assigned.
- KLMA_80179[Golgi] => KLMA 80179 mature[Golgi] in the Golgi. KLMA_80179 Mature, no gene assigned.
- KLMA_80185_misf => KLMA_80185_misf_G1 in the endoplasmic reticulum. KLMA_80185_ERAD2B, no gene assigned.
- KLMA_80185_misf_G1 => KLMA_80185_misf_G2 in the endoplasmic reticulum. KLMA_80185_ER no real function3, no gene assigned.
- KLMA_80185_misf_G2 => KLMA_80185_misf_G3 in the endoplasmic reticulum. KLMA_80185_ER no real function4, no gene assigned.
- KLMA_80185_misf_G3 => KLMA_80185_misf_G4 in the endoplasmic reticulum. KLMA 80185 GPImisfoldII, no gene assigned.
- KLMA_80185_misf_G4 => KLMA_80185_misf_G5 in the endoplasmic reticulum. KLMA_80185_Survaliancecplx formation of misfoled protein_Yos9p_Hrd3p_Hrd1p_Usa1p_Der1p, no gene assigned.
- KLMA 80185 misf G6 => KLMA 80185 misfolding in the cytoplasm. KLMA 80185 ERAD sec Dsk2p Rad23p Uba1p complex, no gene assigned.
- KLMA 80185 misfolding => KLMA 80185 subunit in the cytoplasm. KLMA_80185_degradation_misfolding_c, no gene assigned.
- 378 ATP + 378 H2O + KLMA 80185 subunit => 378 H+ + 378 ADP + 378 phosphate + 23 L-glycine + 28 L-serine + 15 L-glutamate + 11 L-glutamine + 28 L-aspartate + 28 L-alanine + 17 L-asparagine + 4 L-arginine + 20 L-threonine + 4 L-cysteine + 10 L-tryptophan + 5 L-methionine + 19 L-leucine + 16 L-valine + 11 L-isoleucine + 17 L-lysine + 7 L-proline + 2 L-histidine + 16 L-phenylalanine + 11 L-tyrosine in the cytoplasm. r_KLMA_80185_subunit_degradation, no gene assigned.
- KLMA_80185_misf => KLMA_80185_misf2 in the endoplasmic reticulum. KLMA_80185_cycle_accumulation, no gene assigned.
- KLMA_80185[Golgi] => KLMA 80185 mature[Golgi] in the Golgi. KLMA_80185 Mature, no gene assigned.
- KLMA_80197_M9_misf => KLMA_80197_M9_misf_G1 in the endoplasmic reticulum. KLMA 80197 M9 ERAD2B, no gene assigned.
- KLMA_80197_M9_misf_G3 => KLMA_80197_M9_misf_G4 in the endoplasmic reticulum. KLMA 80197 M9 GPImisfoldII, no gene assigned.
- KLMA_80197_M9_misf_G4 => KLMA_80197_M9_misf_G5 in the endoplasmic reticulum. KLMA_80197_M9_Survaliancecplx formation of misfoled protein_Yos9p_Hrd3p_Hrd1p_Usa1p_Der1p, no gene assigned.
- KLMA 80197 misfolding => KLMA 80197 subunit in the cytoplasm. KLMA_80197_degradation_misfolding_c, no gene assigned.
- 2280 ATP + 2280 H2O + KLMA 80197 subunit => 2280 H+ + 2280 ADP + 2280 phosphate + 86 L-glycine + 148 L-serine + 88 L-glutamate + 67 L-glutamine + 73 L-aspartate + 81 L-alanine + 78 L-asparagine + 89 L-arginine + 103 L-threonine + 31 L-cysteine + 34 L-tryptophan + 34 L-methionine + 189 L-leucine + 85 L-valine + 156 L-isoleucine + 92 L-lysine + 73 L-proline + 35 L-histidine + 137 L-phenylalanine + 76 L-tyrosine in the cytoplasm. r_KLMA_80197_subunit_degradation, no gene assigned.
- KLMA_80197_M9_misf => KLMA_80197_M9_misf2 in the endoplasmic reticulum. KLMA 80197 M9 cycle accumulation, no gene assigned.
- 9 GDP-alpha-D-mannose[Golgi] + KLMA 80197 M8[Golgi] => 9 GDP[Golgi] + KLMA 80197 M8 GNG G1[Golgi] in the Golgi. KLMA 80197 M8 GLNG Golgi N linked glycosylation I sec Och1p complex, no gene assigned.
- 9 GDP-alpha-D-mannose[Golgi] + KLMA 80197 M8 GNG G1[Golgi] => 9 GDP[Golgi] + KLMA 80197 M8 GNG G2[Golgi] in the Golgi. KLMA 80197 M8 GLNG Golgi N linked glycosylation II sec MPOLI complex, no gene assigned.
- 70.2 GDP-alpha-D-mannose[Golgi] + KLMA 80197 M8 GNG G2[Golgi] => 70.2 GDP[Golgi] + KLMA 80197 M8 GNG G3[Golgi] in the Golgi. KLMA 80197 M8 GLNG Golgi N linked glycosylation III sec MPoLII complex, no gene assigned.
- 9 GDP-alpha-D-mannose[Golgi] + KLMA 80197 M8 GNG G3[Golgi] => 9 GDP[Golgi] + KLMA 80197 M8 GNG G4[Golgi] in the Golgi. KLMA 80197 M8 GLNG Golgi N linked glycosylation II sec Mnn1p Mnn2p Mnn5p complex, no gene assigned.
- KLMA 80197 M8 GNG G4[Golgi] => KLMA 80197 M8 GNG G4 mature[Golgi] in the Golgi. KLMA_80197_M8_GNG_G4 Mature, no gene assigned.
- KLMA_80204_misf => KLMA_80204_misf_G1 in the endoplasmic reticulum. KLMA_80204_ERAD2B, no gene assigned.
- KLMA_80204_misf_G1 => KLMA_80204_misf_G2 in the endoplasmic reticulum. KLMA_80204_ER no real function3, no gene assigned.
- KLMA_80204_misf_G2 => KLMA_80204_misf_G3 in the endoplasmic reticulum. KLMA_80204_ER no real function4, no gene assigned.
- KLMA_80204_misf_G3 => KLMA_80204_misf_G4 in the endoplasmic reticulum. KLMA 80204 GPImisfoldII, no gene assigned.
- KLMA_80204_misf_G4 => KLMA_80204_misf_G5 in the endoplasmic reticulum. KLMA 80204 sec Cue1p Ubc6p Ubc7p Hrd1p Hrd3p Der1p complex, no gene assigned.
- KLMA_80204_misf_G4 => KLMA_80204_misf_G5 in the endoplasmic reticulum. KLMA_80204_ERADM2_sec_Cue1p_Ubc6p_Ubc7p_Doa10p_complex, no gene assigned.
- KLMA 80204 misf G6 => KLMA 80204 misfolding in the cytoplasm. KLMA 80204 ERAD sec Dsk2p Rad23p Uba1p complex, no gene assigned.
- KLMA 80204 misfolding => KLMA 80204 subunit in the cytoplasm. KLMA_80204_degradation_misfolding_c, no gene assigned.
- 421 ATP + 421 H2O + KLMA 80204 subunit => 421 H+ + 421 ADP + 421 phosphate + 23 L-glycine + 31 L-serine + 13 L-glutamate + 10 L-glutamine + 9 L-aspartate + 20 L-alanine + 18 L-asparagine + 7 L-arginine + 18 L-threonine + 5 L-cysteine + 4 L-tryptophan + 6 L-methionine + 33 L-leucine + 30 L-valine + 21 L-isoleucine + 25 L-lysine + 10 L-proline + 3 L-histidine + 28 L-phenylalanine + 11 L-tyrosine in the cytoplasm. r_KLMA_80204_subunit_degradation, no gene assigned.
- KLMA_80204_misf => KLMA_80204_misf2 in the endoplasmic reticulum. KLMA_80204_cycle_accumulation, no gene assigned.
- KLMA_80204[Golgi] => KLMA 80204 mature[Golgi] in the Golgi. KLMA_80204 Mature, no gene assigned.
- KLMA_80208_misf => KLMA_80208_misf_G1 in the endoplasmic reticulum. KLMA_80208_ERAD2B, no gene assigned.
- KLMA_80208_misf_G1 => KLMA_80208_misf_G2 in the endoplasmic reticulum. KLMA_80208_ER no real function3, no gene assigned.
- KLMA_80208_misf_G2 => KLMA_80208_misf_G3 in the endoplasmic reticulum. KLMA_80208_ER no real function4, no gene assigned.
- KLMA_80208_misf_G3 => KLMA_80208_misf_G4 in the endoplasmic reticulum. KLMA 80208 GPImisfoldII, no gene assigned.
- KLMA_80208_misf_G4 => KLMA_80208_misf_G5 in the endoplasmic reticulum. KLMA_80208_Survaliancecplx formation of misfoled protein_Yos9p_Hrd3p_Hrd1p_Usa1p_Der1p, no gene assigned.
- KLMA 80208 misf G6 => KLMA 80208 misfolding in the cytoplasm. KLMA 80208 ERAD sec Dsk2p Rad23p Uba1p complex, no gene assigned.
- KLMA 80208 misfolding => KLMA 80208 subunit in the cytoplasm. KLMA_80208_degradation_misfolding_c, no gene assigned.
- 721 ATP + 721 H2O + KLMA 80208 subunit => 721 H+ + 721 ADP + 721 phosphate + 48 L-glycine + 25 L-serine + 42 L-glutamate + 15 L-glutamine + 39 L-aspartate + 32 L-alanine + 22 L-asparagine + 19 L-arginine + 36 L-threonine + 3 L-cysteine + 12 L-tryptophan + 15 L-methionine + 49 L-leucine + 19 L-valine + 34 L-isoleucine + 41 L-lysine + 35 L-proline + 13 L-histidine + 29 L-phenylalanine + 28 L-tyrosine in the cytoplasm. r_KLMA_80208_subunit_degradation, no gene assigned.
- KLMA_80208_misf => KLMA_80208_misf2 in the endoplasmic reticulum. KLMA_80208_cycle_accumulation, no gene assigned.
- KLMA_80208[Golgi] => KLMA 80208 mature[Golgi] in the Golgi. KLMA_80208 Mature, no gene assigned.
- KLMA 80221 peptide => KLMA 80221 folding in the mitochondrion. KLMA_80221 folding into m, no gene assigned.
- KLMA 80221 folding => KLMA 80221 misfolding in the mitochondrion. KLMA_80221 Misfolding, no gene assigned.
- KLMA 80221 misfolding => KLMA 80221 subunit in the mitochondrion. KLMA_80221 Misfolding, no gene assigned.
- KLMA_80225_OG_M1_misf => KLMA_80225_OG_M1_misf_G1 in the endoplasmic reticulum. KLMA 80225 OG M1 ERAD2B, no gene assigned.
- KLMA_80225_OG_M1_misf_G1 => KLMA_80225_OG_M1_misf_G2 in the endoplasmic reticulum. KLMA_80225_OG_M1_ER no real function3, no gene assigned.
- KLMA_80225_OG_M1_misf_G2 => KLMA_80225_OG_M1_misf_G3 in the endoplasmic reticulum. KLMA_80225_OG_M1_ER no real function4, no gene assigned.
- KLMA_80225_OG_M1_misf_G3 => KLMA_80225_OG_M1_misf_G4 in the endoplasmic reticulum. KLMA 80225 OG M1 GPImisfoldII, no gene assigned.
- KLMA_80225_OG_M1_misf_G4 => KLMA_80225_OG_M1_misf_G5 in the endoplasmic reticulum. KLMA_80225_OG_M1_Survaliancecplx formation of misfoled protein_Yos9p_Hrd3p_Hrd1p_Usa1p_Der1p, no gene assigned.
- KLMA 80225 misfolding => KLMA 80225 subunit in the cytoplasm. KLMA_80225_degradation_misfolding_c, no gene assigned.
- 694 ATP + 694 H2O + KLMA 80225 subunit => 694 H+ + 694 ADP + 694 phosphate + 46 L-glycine + 25 L-serine + 42 L-glutamate + 15 L-glutamine + 37 L-aspartate + 31 L-alanine + 20 L-asparagine + 19 L-arginine + 35 L-threonine + 3 L-cysteine + 12 L-tryptophan + 14 L-methionine + 47 L-leucine + 17 L-valine + 33 L-isoleucine + 37 L-lysine + 33 L-proline + 13 L-histidine + 28 L-phenylalanine + 28 L-tyrosine in the cytoplasm. r_KLMA_80225_subunit_degradation, no gene assigned.
- KLMA_80225_OG_M1_misf => KLMA_80225_OG_M1_misf2 in the endoplasmic reticulum. KLMA 80225 OG M1 cycle accumulation, no gene assigned.
- 3 GDP-alpha-D-mannose[Golgi] + KLMA 80225 OG M1[Golgi] => 3 GDP[Golgi] + KLMA 80225 OG M1 GOG G1[Golgi] in the Golgi. KLMA 80225 OG M1 GLOG Golgi O linked manosylation I sec Kre2p ktr1p ktr3p complex, no gene assigned.
- 2 GDP-alpha-D-mannose[Golgi] + KLMA 80225 OG M1 GOG G1[Golgi] => 2 GDP[Golgi] + KLMA 80225 OG M1 GOG G2[Golgi] in the Golgi. KLMA 80225 OG M1 GLOG Golgi O linked manosylation II sec Mnn1p complex, no gene assigned.
- KLMA 80225 OG M1 GOG G2[Golgi] => KLMA 80225 OG M1 GOG G2 mature[Golgi] in the Golgi. KLMA_80225_OG_M1_GOG_G2 Mature, no gene assigned.
- KLMA 80225 OG M1 GOG G2 mature[Golgi] => KLMA 80225 folding[Golgi] in the Golgi. KLMA 80225 OG M1 GOG G2 mature transportFromGolgiToOthercompartment, no gene assigned.
- KLMA_80229_M9_misf => KLMA_80229_M9_misf_G1 in the endoplasmic reticulum. KLMA 80229 M9 ERAD2B, no gene assigned.
- KLMA_80229_M9_misf_G3 => KLMA_80229_M9_misf_G4 in the endoplasmic reticulum. KLMA 80229 M9 GPImisfoldII, no gene assigned.
- KLMA_80229_M9_misf_G4 => KLMA_80229_M9_misf_G5 in the endoplasmic reticulum. KLMA 80229 M9 sec Cue1p Ubc6p Ubc7p Hrd1p Hrd3p Der1p complex, no gene assigned.
- KLMA_80229_M9_misf_G4 => KLMA_80229_M9_misf_G5 in the endoplasmic reticulum. KLMA 80229 M9 ERADM2 sec Cue1p Ubc6p Ubc7p Doa10p complex, no gene assigned.
- KLMA 80229 misfolding => KLMA 80229 subunit in the cytoplasm. KLMA_80229_degradation_misfolding_c, no gene assigned.
- 133 ATP + 133 H2O + KLMA 80229 subunit => 133 H+ + 133 ADP + 133 phosphate + 5 L-glycine + 8 L-serine + L-glutamate + 5 L-glutamine + 2 L-aspartate + 6 L-alanine + 7 L-asparagine + 3 L-arginine + 2 L-threonine + L-cysteine + L-methionine + 18 L-leucine + 11 L-valine + 8 L-isoleucine + 5 L-lysine + 3 L-proline + 2 L-histidine + 14 L-phenylalanine + 2 L-tyrosine in the cytoplasm. r_KLMA_80229_subunit_degradation, no gene assigned.
- KLMA_80229_M9_misf => KLMA_80229_M9_misf2 in the endoplasmic reticulum. KLMA 80229 M9 cycle accumulation, no gene assigned.
- GDP-alpha-D-mannose[Golgi] + KLMA 80229 M8[Golgi] => GDP[Golgi] + KLMA 80229 M8 GNG G1[Golgi] in the Golgi. KLMA 80229 M8 GLNG Golgi N linked glycosylation I sec Och1p complex, no gene assigned.
- GDP-alpha-D-mannose[Golgi] + KLMA 80229 M8 GNG G1[Golgi] => GDP[Golgi] + KLMA 80229 M8 GNG G2[Golgi] in the Golgi. KLMA 80229 M8 GLNG Golgi N linked glycosylation II sec MPOLI complex, no gene assigned.
- 7.8 GDP-alpha-D-mannose[Golgi] + KLMA 80229 M8 GNG G2[Golgi] => 7.8 GDP[Golgi] + KLMA 80229 M8 GNG G3[Golgi] in the Golgi. KLMA 80229 M8 GLNG Golgi N linked glycosylation III sec MPoLII complex, no gene assigned.
- GDP-alpha-D-mannose[Golgi] + KLMA 80229 M8 GNG G3[Golgi] => GDP[Golgi] + KLMA 80229 M8 GNG G4[Golgi] in the Golgi. KLMA 80229 M8 GLNG Golgi N linked glycosylation II sec Mnn1p Mnn2p Mnn5p complex, no gene assigned.
- KLMA 80229 M8 GNG G4[Golgi] => KLMA 80229 M8 GNG G4 mature[Golgi] in the Golgi. KLMA_80229_M8_GNG_G4 Mature, no gene assigned.
- KLMA_80233_peptide => KLMA_80233_folding in the vacuolar membrane. KLMA_80233 folding into vm, no gene assigned.
- KLMA_80233_folding => KLMA_80233_misfolding in the vacuolar membrane. KLMA_80233 Misfolding, no gene assigned.
- KLMA_80233_misfolding => KLMA_80233_subunit in the vacuolar membrane. KLMA_80233 Misfolding, no gene assigned.
- KLMA_80235_GPI_G6_misf => KLMA_80235_GPI_G6_misf_G1 in the endoplasmic reticulum. KLMA 80235 GPI G6 ERAD2B, no gene assigned.
- KLMA_80235_GPI_G6_misf_G1 => KLMA_80235_GPI_G6_misf_G2 in the endoplasmic reticulum. KLMA_80235_GPI_G6_ER no real function3, no gene assigned.
- KLMA_80235_GPI_G6_misf_G2 => KLMA_80235_GPI_G6_misf_G3 in the endoplasmic reticulum. KLMA_80235_GPI_G6_ER no real function4, no gene assigned.
- KLMA_80235_GPI_G6_misf_G4 => KLMA_80235_GPI_G6_misf_G5 in the endoplasmic reticulum. KLMA_80235_GPI_G6_Survaliancecplx formation of misfoled protein_Yos9p_Hrd3p_Hrd1p_Usa1p_Der1p, no gene assigned.
- KLMA 80235 GPI G6 misf G6 => KLMA 80235 misfolding in the cytoplasm. KLMA 80235 GPI G6 ERAD sec Dsk2p Rad23p Uba1p complex, no gene assigned.
- KLMA 80235 misfolding => KLMA 80235 subunit in the cytoplasm. KLMA_80235_degradation_misfolding_c, no gene assigned.
- 339 ATP + 339 H2O + KLMA 80235 subunit => 339 H+ + 339 ADP + 339 phosphate + 7 L-glycine + 19 L-serine + 27 L-glutamate + 25 L-glutamine + 14 L-aspartate + 14 L-alanine + 18 L-asparagine + 13 L-arginine + 17 L-threonine + L-cysteine + 5 L-methionine + 23 L-leucine + 15 L-valine + 24 L-isoleucine + 16 L-lysine + 5 L-proline + 9 L-histidine + 5 L-phenylalanine + 5 L-tyrosine in the cytoplasm. r_KLMA_80235_subunit_degradation, no gene assigned.
- KLMA_80235_GPI_G6_misf => KLMA_80235_GPI_G6_misf2 in the endoplasmic reticulum. KLMA 80235 GPI G6 cycle accumulation, no gene assigned.
- KLMA 80235 GPI G6[Golgi] => KLMA 80235 GPI G6 mature[Golgi] in the Golgi. KLMA_80235_GPI_G6 Mature, no gene assigned.
- KLMA_80238_misf => KLMA_80238_misf_G1 in the endoplasmic reticulum. KLMA_80238_ERAD2B, no gene assigned.
- KLMA_80238_misf_G1 => KLMA_80238_misf_G2 in the endoplasmic reticulum. KLMA_80238_ER no real function3, no gene assigned.
- KLMA_80238_misf_G2 => KLMA_80238_misf_G3 in the endoplasmic reticulum. KLMA_80238_ER no real function4, no gene assigned.
- KLMA_80238_misf_G3 => KLMA_80238_misf_G4 in the endoplasmic reticulum. KLMA 80238 GPImisfoldII, no gene assigned.
- KLMA_80238_misf_G4 => KLMA_80238_misf_G5 in the endoplasmic reticulum. KLMA_80238_Survaliancecplx formation of misfoled protein_Yos9p_Hrd3p_Hrd1p_Usa1p_Der1p, no gene assigned.
- KLMA 80238 misf G6 => KLMA 80238 misfolding in the cytoplasm. KLMA 80238 ERAD sec Dsk2p Rad23p Uba1p complex, no gene assigned.
- KLMA 80238 misfolding => KLMA 80238 subunit in the cytoplasm. KLMA_80238_degradation_misfolding_c, no gene assigned.
- 373 ATP + 373 H2O + KLMA 80238 subunit => 373 H+ + 373 ADP + 373 phosphate + 20 L-glycine + 21 L-serine + 17 L-glutamate + 11 L-glutamine + 25 L-aspartate + 15 L-alanine + 15 L-asparagine + 11 L-arginine + 14 L-threonine + 5 L-cysteine + 7 L-tryptophan + 7 L-methionine + 18 L-leucine + 17 L-valine + 10 L-isoleucine + 21 L-lysine + 24 L-proline + 7 L-histidine + 14 L-phenylalanine + 9 L-tyrosine in the cytoplasm. r_KLMA_80238_subunit_degradation, no gene assigned.
- KLMA_80238_misf => KLMA_80238_misf2 in the endoplasmic reticulum. KLMA_80238_cycle_accumulation, no gene assigned.
- KLMA_80238[Golgi] => KLMA 80238 mature[Golgi] in the Golgi. KLMA_80238 Mature, no gene assigned.
- KLMA_80273_misf => KLMA_80273_misf_G1 in the endoplasmic reticulum. KLMA_80273_ERAD2B, no gene assigned.
- KLMA_80273_misf_G1 => KLMA_80273_misf_G2 in the endoplasmic reticulum. KLMA_80273_ER no real function3, no gene assigned.
- KLMA_80273_misf_G2 => KLMA_80273_misf_G3 in the endoplasmic reticulum. KLMA_80273_ER no real function4, no gene assigned.
- KLMA_80273_misf_G3 => KLMA_80273_misf_G4 in the endoplasmic reticulum. KLMA 80273 GPImisfoldII, no gene assigned.
- KLMA_80273_misf_G4 => KLMA_80273_misf_G5 in the endoplasmic reticulum. KLMA_80273_Survaliancecplx formation of misfoled protein_Yos9p_Hrd3p_Hrd1p_Usa1p_Der1p, no gene assigned.
- KLMA 80273 misf G6 => KLMA 80273 misfolding in the cytoplasm. KLMA 80273 ERAD sec Dsk2p Rad23p Uba1p complex, no gene assigned.
- KLMA 80273 misfolding => KLMA 80273 subunit in the cytoplasm. KLMA_80273_degradation_misfolding_c, no gene assigned.
- 743 ATP + 743 H2O + KLMA 80273 subunit => 743 H+ + 743 ADP + 743 phosphate + 47 L-glycine + 49 L-serine + 23 L-glutamate + 19 L-glutamine + 23 L-aspartate + 45 L-alanine + 21 L-asparagine + 18 L-arginine + 40 L-threonine + 9 L-cysteine + 7 L-tryptophan + 19 L-methionine + 53 L-leucine + 40 L-valine + 49 L-isoleucine + 27 L-lysine + 20 L-proline + 9 L-histidine + 38 L-phenylalanine + 17 L-tyrosine in the cytoplasm. r_KLMA_80273_subunit_degradation, no gene assigned.
- KLMA_80273_misf => KLMA_80273_misf2 in the endoplasmic reticulum. KLMA_80273_cycle_accumulation, no gene assigned.
- KLMA_80273[Golgi] => KLMA 80273 mature[Golgi] in the Golgi. KLMA_80273 Mature, no gene assigned.
- KLMA_80276_M9_misf => KLMA_80276_M9_misf_G1 in the endoplasmic reticulum. KLMA 80276 M9 ERAD2B, no gene assigned.
- KLMA_80276_M9_misf_G3 => KLMA_80276_M9_misf_G4 in the endoplasmic reticulum. KLMA 80276 M9 GPImisfoldII, no gene assigned.
- KLMA_80276_M9_misf_G4 => KLMA_80276_M9_misf_G5 in the endoplasmic reticulum. KLMA_80276_M9_Survaliancecplx formation of misfoled protein_Yos9p_Hrd3p_Hrd1p_Usa1p_Der1p, no gene assigned.
- KLMA 80276 misfolding => KLMA 80276 subunit in the cytoplasm. KLMA_80276_degradation_misfolding_c, no gene assigned.
- 539 ATP + 539 H2O + KLMA 80276 subunit => 539 H+ + 539 ADP + 539 phosphate + 29 L-glycine + 28 L-serine + 18 L-glutamate + 11 L-glutamine + 16 L-aspartate + 16 L-alanine + 18 L-asparagine + 14 L-arginine + 22 L-threonine + 10 L-cysteine + 11 L-tryptophan + 10 L-methionine + 67 L-leucine + 19 L-valine + 30 L-isoleucine + 20 L-lysine + 18 L-proline + 8 L-histidine + 23 L-phenylalanine + 28 L-tyrosine in the cytoplasm. r_KLMA_80276_subunit_degradation, no gene assigned.
- KLMA_80276_M9_misf => KLMA_80276_M9_misf2 in the endoplasmic reticulum. KLMA 80276 M9 cycle accumulation, no gene assigned.
- 3 GDP-alpha-D-mannose[Golgi] + KLMA 80276 M8[Golgi] => 3 GDP[Golgi] + KLMA 80276 M8 GNG G1[Golgi] in the Golgi. KLMA 80276 M8 GLNG Golgi N linked glycosylation I sec Och1p complex, no gene assigned.
- 3 GDP-alpha-D-mannose[Golgi] + KLMA 80276 M8 GNG G1[Golgi] => 3 GDP[Golgi] + KLMA 80276 M8 GNG G2[Golgi] in the Golgi. KLMA 80276 M8 GLNG Golgi N linked glycosylation II sec MPOLI complex, no gene assigned.
- 23.4 GDP-alpha-D-mannose[Golgi] + KLMA 80276 M8 GNG G2[Golgi] => 23.4 GDP[Golgi] + KLMA 80276 M8 GNG G3[Golgi] in the Golgi. KLMA 80276 M8 GLNG Golgi N linked glycosylation III sec MPoLII complex, no gene assigned.
- 3 GDP-alpha-D-mannose[Golgi] + KLMA 80276 M8 GNG G3[Golgi] => 3 GDP[Golgi] + KLMA 80276 M8 GNG G4[Golgi] in the Golgi. KLMA 80276 M8 GLNG Golgi N linked glycosylation II sec Mnn1p Mnn2p Mnn5p complex, no gene assigned.
- KLMA 80276 M8 GNG G4[Golgi] => KLMA 80276 M8 GNG G4 mature[Golgi] in the Golgi. KLMA_80276_M8_GNG_G4 Mature, no gene assigned.
- KLMA_80292_M9_misf => KLMA_80292_M9_misf_G1 in the endoplasmic reticulum. KLMA 80292 M9 ERAD2B, no gene assigned.